One subsystem of 272563.120 (emmamglass/PATHGENN), a genome-scale metabolic model of Clostridioides difficile 630: 7 reactions and 17 genes.
The model file names no subsystems; reactions are grouped by the subsystem or pathway that their identifiers have in BiGG, VMH, KEGG or MetaCyc, so a group may be only a fragment of its pathway.
Identifiers like pdc:CDIF630_02349 are KEGG genes, often of other species, which seem to stand in for this genome's matching genes.

reaction | equation | compartment | EC | gene rule | PMID
ethylnitronate:oxygen 2-oxidoreductase (nitrite-forming) | Ethylnitronate + O2 + H+ + FMNH2 <=> Acetaldehyde + Nitrite + H2O + FMN | cytosol | 1.13.12.16 | pdc:CDIF630_02349 or amij:EQM06_11510 | -
ammonium-hydroxide:NADP+ oxidoreductase | 3 NADH + 4 H+ + Nitrite => NH4OH + H2O + 3 NAD | cytosol | 1.7.1.4 | cbj:H04402_01403 or fva:FV113G1_06790 or cad:Curi_c17840 or ctc:CTC_02521 | -
Ferredoxin--Nitrite Reductase | 7 H+ + Nitrite + 6 Reducedferredoxin <=> 2 H2O + NH3 + 6 Oxidizedferredoxin | cytosol | 1.7.7.1 | cdf:CD630_24310 | -
reduced ferredoxin:dinitrogen oxidoreductase (ATP-hydrolysing) | N2 + 16 H2O + 16 ATP + 8 Reducedferredoxin <=> 16 ADP + 16 Phosphate + 2 NH3 + 6 H+ + 8 Oxidizedferredoxin + H2 | cytosol | 1.18.6.1 | mzi:HWN40_01995 or metf:CFE53_03355 | -
Hydroxylamine Reductase (Nadh) | Hydroxylamine + NADH + 2 H+ => H2O + NAD + NH3 | cytosol | 1.7.1.10, 1.7.99.1 | cdf:CD630_21680 | -
ATP:carbamate phosphotransferase | Carbamate + ATP <=> ADP + Carbamoylphosphate | cytosol | 2.7.2.2 | cdf:CD630_35880 or haxi:HAALTHF_04080n or cdf:CD630_35900 or cdf:CD630_35910 or cdf:CD630_35890 | -
Nitrile aminohydrolase | R-CN + 2 H2O <=> Carboxylic acid + NH3 | cytosol | 3.5.5.1, 3.5.5.2, 3.5.5.5 | cdf:CD630_28420 or lrs:PX52LOC_04805 | -

Subsystem: Nitrogen metabolism